Selenocompound metabolism - Paenibacillus sp. FSL H7-0357
KEGG pathway paeh00450
Organism: Paenibacillus sp. FSL H7-0357 (Prokaryotes > Bacteria > Bacilli > Paenibacillus)
Derived from the reference map by orthology, which does not show that the pathway is active here.
Class: Metabolism > Metabolism of other amino acids

[Reactions]
- L-Selenocysteine => L-Alanine + Hydrogen selenide. L-Selenocysteine + Reduced acceptor <=> Hydrogen selenide + L-Alanine + Acceptor (R03599, EC 4.4.1.16). Catalysed by cysteine desulfurase / selenocysteine lyase: H70357_10370.
- L-Seryl-tRNA(Sec) + Selenophosphoric acid => L-Selenocysteinyl-tRNA(Sec). L-Seryl-tRNA(Sec) + Selenophosphoric acid <=> L-Selenocysteinyl-tRNA(Sec) + Orthophosphate (R08219, EC 2.9.1.1). Catalysed by L-seryl-tRNA(Ser) seleniumtransferase: H70357_30695.
- Selenate => Adenylyl selenate. ATP + Selenate <=> Diphosphate + Adenylyl selenate (R04929, EC 2.7.7.4). Catalysed by sulfate adenylyltransferase: sat (H70357_31630).
- L-Selenocysteine => L-Selenocystathionine. O-Phosphorylhomoserine + L-Selenocysteine <=> L-Selenocystathionine + Orthophosphate (R04944, EC 2.5.1.48). Catalysed by cystathionine gamma-synthase: H70357_09955.
- L-Selenocystathionine => Selenohomocysteine. L-Selenocystathionine + H2O <=> Selenohomocysteine + Ammonia + Pyruvate (R04941, EC 4.4.1.13). Catalysed by cysteine-S-conjugate beta-lyase: H70357_12380.
- Selenohomocysteine => L-Selenomethionine. Selenohomocysteine + 5-Methyltetrahydropteroyltri-L-glutamate <=> L-Selenomethionine + Tetrahydropteroyltri-L-glutamate (R09365, EC 2.1.1.13, 2.1.1.14). Catalysed by 5-methyltetrahydrofolate--homocysteine methyltransferase: H70357_20240; 5-methyltetrahydropteroyltriglutamate--homocysteine methyltransferase: H70357_25365; methionine synthase / methylenetetrahydrofolate reductase (NADH): H70357_15005.
- L-Selenomethionine => Selenomethionyl-tRNA(Met). ATP + L-Selenomethionine + tRNA(Met) <=> AMP + Diphosphate + Selenomethionyl-tRNA(Met) (R04773, EC 6.1.1.10). Catalysed by methionyl-tRNA synthetase: H70357_14710, H70357_25140.
- L-Selenocysteine => L-Selenocystathionine. O-Succinyl-L-homoserine + L-Selenocysteine <=> L-Selenocystathionine + Succinate (R04946, EC 2.5.1.48). Catalysed by cystathionine gamma-synthase: H70357_09955.
- Selenite => Hydrogen selenide. Hydrogen selenide + 3 NADP+ + 3 H2O <=> Selenite + 3 NADPH + 5 H+ (R03596, EC 1.8.1.9). Catalysed by thioredoxin reductase (NADPH): H70357_00845, H70357_02915, H70357_30655.
- Methylselenic acid => Methaneselenol. 2 NADPH + 2 H+ + Methylselenic acid <=> 2 NADP+ + 2 H2O + Methaneselenol (R09372, EC 1.8.1.9). Catalysed by thioredoxin reductase (NADPH): H70357_00845, H70357_02915, H70357_30655.
